AGORA2 Mycobacterium abscessus M93: Butanoate metabolism
Organism: Mycobacterium abscessus M93
8 reactions and 32 genes.
Reactions are grouped by the subsystem they have in other AGORA2 strains.

- H+ + trans-Hex-2-enoyl-CoA + NADH ⇌ Hexanoyl-CoA (n-C6:0CoA) + NAD+ in the cytoplasm. acyl-CoA dehydrogenase (hexanoyl-CoA) (EC 1.3.8.1), encoded by OUW_RS21180 or OUW_RS17705 or OUW_RS23470 or OUW_RS02880 or OUW_RS17245 or OUW_RS01340.
- Hydroxymethylglutaryl-CoA → Acetoacetate + Acetyl-CoA in the cytoplasm. Hydroxymethylglutaryl-CoA lyase (EC 4.1.3.4), encoded by OUW_RS22485 or OUW_RS21225.
- D-Malate + NAD+ → CO2 + NADH + Pyruvate in the cytoplasm. malate decarboxylating oxidoreductase (decarboxylating) (EC 1.1.1.83), encoded by OUW_RS21430 and OUW_RS21430.
- Acetoacetyl-CoA + H+ + NADPH → (S)-3-hydroxybutanoyl-CoA(4-) + NADP+ in the cytoplasm. acetoacetyl-CoA reductase reversible, encoded by OUW_RS09635 or OUW_RS01020 or OUW_RS16810 or OUW_RS09640.
- (S)-3-hydroxybutanoyl-CoA(4-) ⇌ (R)-3-hydroxybutanoyl-CoA(4-) in the cytoplasm. (S)-3-Hydroxybutanoyl-coa[c] 3-epimerase (EC 5.1.2.3), encoded by OUW_RS09915.
- H2O + NAD+ + Succinic semialdehyde ⇌ 2 H+ + NADH + Succinate in the cytoplasm. succinate-semialdehyde dehydrogenase (NAD), reversible (EC 1.2.1.16, 1.2.1.24), encoded by OUW_RS21110 or OUW_RS17105.
- crotonoyl-CoA(4-) + H+ + NADH ⇌ Butanoyl-CoA + NAD+ in the cytoplasm. acyl-CoA dehydrogenase (butanoyl-CoA) (EC 1.3.8.1), encoded by OUW_RS01340 or OUW_RS23470 or OUW_RS17245 or OUW_RS02880 or OUW_RS17705 or OUW_RS21180 or OUW_RS11045 or OUW_RS23150 or OUW_RS17885 or OUW_RS14840 or OUW_RS03595 or OUW_RS02885 or OUW_RS17965 or OUW_RS00240 or OUW_RS08690 or OUW_RS00555 or OUW_RS11735 or OUW_RS02875 or OUW_RS17700 or OUW_RS15245.
- Butanoyl-CoA + FAD → crotonoyl-CoA(4-) + FADH2 in the cytoplasm. acyl-CoA dehydrogenase (butanoyl-CoA), encoded by OUW_RS11060 or OUW_RS21930.

Genes: OUW_RS09915, OUW_RS01340, OUW_RS23470, OUW_RS17245, OUW_RS02880, OUW_RS17705, OUW_RS21180, OUW_RS11045, OUW_RS23150, OUW_RS17885, OUW_RS14840, OUW_RS03595, OUW_RS02885, OUW_RS17965, OUW_RS00240, OUW_RS08690, OUW_RS00555, OUW_RS11735, OUW_RS02875, OUW_RS17700, OUW_RS15245, OUW_RS11060, OUW_RS21930, OUW_RS22485, OUW_RS21225, OUW_RS21430, OUW_RS09635, OUW_RS01020, OUW_RS16810, OUW_RS09640, OUW_RS21110, OUW_RS17105